Vitamin B6 metabolism in [Ruminococcus] lactaris ATCC 29176
Subsystem of . (ModelSEED/MicrobiomeNotebooks), a genome-scale metabolic model of [Ruminococcus] lactaris ATCC 29176. It holds 10 reactions and 8 genes.
The model file names no subsystems; reactions are grouped by the subsystem or pathway that their identifiers have in BiGG, VMH, KEGG or MetaCyc, so a group may be only a fragment of its pathway.

1. 4-phospho-D-erythronate:NAD+ 2-oxidoreductase (rxn02939_c0), EC 1.1.1.290
   NAD + 4-Phosphoerythronate <=> NADH + H+ + 2-Oxo-3-hydroxy-4-phosphobutanoate  (cytosol)
   Genes: DOLMEB_04685

2. O-Phospho-4-hydroxy-L-threonine:2-oxoglutarate aminotransferase (rxn03445_c0), EC 2.6.1.52
   2-Oxoglutarate + 4-(Phosphonooxy)-threonine <=> L-Glutamate + 2-Oxo-3-hydroxy-4-phosphobutanoate  (cytosol)
   Genes: DOLMEB_05130

3. O-Phospho-4-hydroxy-L-threonine phospho-lyase (adding water) (rxn03446_c0), EC 4.2.3.1
   H2O + 4-(Phosphonooxy)-threonine => Phosphate + 4-Hydroxy-L-threonine  (cytosol)
   Genes: DOLMEB_03645

4. ATP:pyridoxine 5'-phosphotransferase (rxn01396_c0), EC 2.7.1.-, 2.7.1.35
   ATP + Pyridoxol => ADP + H+ + Pyridoxine phosphate  (cytosol)
   Genes: DOLMEB_03420

5. Pyridoxine 5-phosphate:oxygen oxidoreductase (deaminating) (rxn00209_c0), EC 1.4.3.5
   O2 + Pyridoxine phosphate => Pyridoxal phosphate + H2O2  (cytosol)
   Genes: DOLMEB_06705

6. pyridoxal-5'-phosphate phosphohydrolase (rxn00123_c0), EC 3.1.3.74
   H2O + Pyridoxal phosphate => Phosphate + Pyridoxal  (cytosol)
   Genes: DOLMEB_01265

7. ATP:pyridoxal 5'-phosphotransferase (rxn00124_c0), EC 2.7.1.35
   ATP + Pyridoxal => ADP + Pyridoxal phosphate + H+  (cytosol)
   Genes: DOLMEB_03420

8. ATP:pyridoxal 5'-phosphotransferase (rxn01807_c0), EC 2.7.1.35
   ATP + PM => ADP + H+ + Pyridoxamine phosphate  (cytosol)
   Genes: DOLMEB_03420

9. Pyridoxamine-5'-phosphate:oxygen oxidoreductase (deaminating) (rxn00208_c0), EC 1.4.3.5
   H2O + O2 + Pyridoxamine phosphate => NH3 + Pyridoxal phosphate + H2O2  (cytosol)
   Genes: DOLMEB_06705

10. Pyridoxal 5-phosphate synthase (rxn05144_c0)
   L-Glutamine + Glyceraldehyde3-phosphate + D-Ribulose5-phosphate => 3 H2O + Phosphate + Pyridoxal phosphate + L-Glutamate + H+  (cytosol)
   Genes: DOLMEB_03550 and DOLMEB_03555